Path2Models BMID000000141689: Methane metabolism
Organism: Campylobacter jejuni subsp. jejuni serotype O:2 (strain NCTC 11168)
23 reactions and 19 genes.
The model assigns no subsystems; reactions are grouped by the KEGG pathway of their KEGG reaction, so a group may be only a fragment of its pathway. Arrows are two-way because the pipeline did not curate directions.

- D-fructofuranose 1,6-bisphosphate(4-) <-> D-glyceraldehyde 3-phosphate + glycerone phosphate in the intracellular. D-fructose-1,6-bisphosphate D-glyceraldehyde-3-phosphate-lyase (glycerone-phosphate-forming) (EC 4.1.2.13), encoded by fba [Cj0597]. KEGG R01068, R01070.
- H2O + D-fructofuranose 1,6-bisphosphate(4-) <-> beta-D-fructofuranose 6-phosphate(2-) + phosphate in the intracellular. D-Fructose-1,6-bisphosphate 1-phosphohydrolase (EC 3.1.3.11), encoded by fbp [Cj0840c]. KEGG R00762, R04780.
- H(+) + D-fructofuranose 1,6-bisphosphate(4-) + ADP <-> ATP + beta-D-fructofuranose 6-phosphate(2-) in the intracellular. ATP:D-fructose-6-phosphate 1-phosphotransferase (EC 2.7.1.11), encoded by fbp [Cj0840c]. KEGG R00756, R04779.
- 2-oxoglutarate + O-phospho-L-serine <-> 3-phospho-hydroxypyruvate + L-glutamate in the intracellular. 3-Phosphoserine:2-oxoglutarate aminotransferase (EC 2.6.1.52), encoded by serC [Cj0326]. KEGG R04173.
- H(+) + NADH(2-) + 3-phospho-hydroxypyruvate <-> 3-phospho-D-glycerate + NAD(+) in the intracellular. 3-Phospho-D-glycerate:NAD+ 2-oxidoreductase (EC 1.1.1.95), encoded by serA [Cj0891c]. KEGG R01513.
- 3-phospho-D-glycerate <-> 2-phospho-D-glycerate in the intracellular. 2-Phospho-D-glycerate 2,3-phosphomutase (EC 5.4.2.1, 5.4.2.4), encoded by pgm [Cj0434]. KEGG R01518.
- H2O + phosphoenolpyruvate <-> 2-phospho-D-glycerate in the intracellular. 2-phospho-D-glycerate hydro-lyase (phosphoenolpyruvate-forming) (EC 4.2.1.11), encoded by eno [Cj1672c]. KEGG R00658.
- H(+) + NADH(2-) + oxaloacetate <-> NAD(+) + (S)-malate in the intracellular. (S)-malate:NAD+ oxidoreductase (EC 1.1.1.299, 1.1.1.37, 1.1.1.38), encoded by mdh [Cj0532]. KEGG R00342.
- formate + NAD(+) <-> NADH(2-) + CO(2) in the intracellular. Formate:NAD+ oxidoreductase (EC 1.2.1.2), encoded by fdhC [Cj1509c] or fdhB [Cj1510c] or fdhA [Cj1511c]. KEGG R00519.
- H(+) + oxaloacetate + phosphate <-> CO(2) + H2O + phosphoenolpyruvate in the intracellular. phosphate:oxaloacetate carboxy-lyase (adding phosphate;phosphoenolpyruvate-forming) (EC 4.1.1.31), encoded by pckA [Cj0932c]. KEGG R00345.
- H(+) + CO(2) + reduced ferredoxin + acetyl-CoA(4-) <-> CoA + oxidized ferredoxin + pyruvate in the intracellular. pyruvate:ferredoxin 2-oxidoreductase (CoA-acetylating) (EC 1.2.7.-, 1.2.7.1), encoded by Cj1476c. KEGG R01196.
- H2O + pyruvate + ATP <-> 2 H(+) + AMP + phosphoenolpyruvate + phosphate in the intracellular. ATP:pyruvate,water phosphotransferase (EC 2.7.9.2), encoded by pyk [Cj0392c]. KEGG R00199.
- formate + NADP(+) <-> CO(2) + NADPH in the intracellular. formate:NADP+ oxidoreductase (EC 1.2.1.2, 1.2.1.43), encoded by fdhC [Cj1509c] or fdhB [Cj1510c] or fdhA [Cj1511c]. KEGG R00134.
- H(+) + NADH(2-) + formaldehyde <-> methanol + NAD(+) in the intracellular. methanol:NAD+ oxidoreductase (EC 1.1.1.244), encoded by katA [Cj1385]. KEGG R00605.
- hydrogen peroxide + formaldehyde <-> methanol + dioxygen in the intracellular. Methanol:oxygen oxidereductase (EC 1.1.3.13), encoded by katA [Cj1385]. KEGG R00608.
- 2 H(+) + 2 ferrocytochrome c + formaldehyde <-> methanol + 2 ferricytochrome c in the intracellular. methanol:ferricytochrome-c oxidoreductase (EC 1.1.2.7), encoded by katA [Cj1385]. KEGG R01146.
- H2O + O-phospho-L-serine <-> L-serine + phosphate in the intracellular. O-phospho-L-serine phosphohydrolase (EC 3.1.3.2, 3.1.3.26, 3.1.3.3, 3.1.3.8), encoded by serB [Cj0282c]. KEGG R00582.
- (6R)-5,10-methylenetetrahydrofolate + H2O + glycine <-> L-serine + (6S)-5,6,7,8-tetrahydrofolate in the intracellular. 5,10-Methylenetetrahydrofolate:glycine hydroxymethyltransferase (EC 2.1.2.1), encoded by glyA [Cj0402]. KEGG R00945.
- H2O + glycine + 5,10-methylenetetrahydromethanopterin(3-) <-> L-serine + 5,6,7,8-tetrahydromethanopterin(3-) in the intracellular. 5,10-methylenetetrahydromethanopterin:glycine hydroxymethyltransferase (EC 2.1.2.-, 2.1.2.1), encoded by glyA [Cj0402]. KEGG R09099.
- L-serine + glyoxylate <-> glycine + 3-hydroxypyruvate in the intracellular. L-Serine:glyoxylate aminotransferase (EC 2.6.1.45), encoded by glyA [Cj0402]. KEGG R00588.
- CoA + acetyl phosphate(2-) <-> acetyl-CoA(4-) + phosphate in the intracellular. acetyl-CoA:phosphate acetyltransferase (EC 2.3.1.8), encoded by pta [Cj0688]. KEGG R00230.
- diphosphate(3-) + AMP + acetyl-CoA(4-) <-> CoA + acetate + ATP in the intracellular. Acetate:CoA ligase (AMP-forming) (EC 6.2.1.1), encoded by acs [Cj1537c]. KEGG R00235.
- acetyl phosphate(2-) + ADP <-> acetate + ATP in the intracellular. ATP:acetate phosphotransferase (EC 2.7.2.1, 2.7.2.15), encoded by ackA [Cj0689]. KEGG R00315.